EMBL GEMs Anaerofustis stercorihominis DSM 17244: genome-scale metabolic model of Anaerofustis stercorihominis DSM 17244
Built automatically with CarveMe from the RefSeq genome (Machado et al. 2018, PMID 30192979).

The model has 1049 reactions, 802 metabolites and 443 genes. Metabolites by compartment: cytosol 619, extracellular space 100, periplasm 83.
The model file names no subsystems; reactions are grouped by the subsystem or pathway that their identifiers have in BiGG, VMH, KEGG or MetaCyc, so a group may be only a fragment of its pathway.

Subsystems (reactions, genes):
- Glycerophospholipid metabolism: 106, 13
- Exchange and demand reactions: 101, 0
- Cell Envelope Biosynthesis: 89, 28
- Cofactor and Prosthetic Group Biosynthesis: 81, 57
- Nucleotide Salvage Pathway: 76, 33
- Transport: 56, 48
- Transport, Inner Membrane: 53, 15
- Alternate Carbon Metabolism: 45, 39
- Membrane Lipid Metabolism: 40, 9
- Transport, extracellular: 27, 16
- Inorganic Ion Transport and Metabolism: 24, 13
- Purine and Pyrimidine Biosynthesis: 22, 22
- Arginine and proline metabolism: 21, 14
- Transport, Outer Membrane Porin: 20, 1
- Reactions with no subsystem: 18, 15
- Valine, leucine, and isoleucine metabolism: 16, 12
- Threonine and Lysine Metabolism: 14, 15
- Tyrosine, Tryptophan, and Phenylalanine Metabolism: 14, 16
- Methionine Metabolism: 13, 8
- Glycolysis / Gluconeogenesis: 13, 24
- Pyruvate metabolism: 10, 6
- Cysteine Metabolism: 10, 6
- Histidine metabolism: 10, 11
- Membrane Metabolism: 9, 0
- Folate Metabolism: 8, 5
- Amino acids and related molecules: 7, 6
- Glycine and Serine Metabolism: 7, 11
- Pentose phosphate pathway: 7, 11
- 4 hydroxyphenylacetate catabolism: 5, 1
- Lipids: 5, 2
- Citric Acid Cycle: 5, 4
- Glutamate metabolism: 5, 9
- Alanine and Aspartate Metabolism: 4, 5
- Methylglyoxal Metabolism: 4, 3
- Aromatic Compound degradation: 4, 1
- Valine, leucine and isoleucine degradation: 4, 1
- Energy Metabolism: 4, 5
- Central Metabolism: 4, 3
- Anaplerotic Reactions: 4, 3
- Butanoate metabolism: 3, 4
- Lysine biosynthesis: 3, 2
- Nucleotide Metabolism: 3, 3
- Glycerolipid metabolism: 3, 4
- Nitrogen metabolism: 3, 1
- Carbohydrates and related molecules: 3, 1
- Pyrimidine metabolism: 3, 3
- Fatty Acid Metabolism: 3, 0
- Galactose metabolism: 3, 0
- Glycine, serine, alanine, and threonine metabolism: 3, 3
- Amino Acid Metabolism: 3, 2
- Transport, Outer Membrane: 2, 1
- Tyrosine metabolism: 2, 0
- Fatty Acid Degradation: 2, 2
- Nucleotides: 2, 1
- Sulfur metabolism: 2, 0
- Oxidative Phosphorylation: 2, 5
- Polyprenyl Metabolism: 2, 1
- Fatty acid synthesis: 2, 0
- Fructose and mannose metabolism: 2, 6
- Vitamins and Cofactor Biosynthesis: 2, 2
- Biomass and maintenance functions: 2, 3
- TCA cycle: 2, 3
- Gluconeogenesis: 2, 1
- Pentose and glucuronate interconversions: 2, 1
- Aromatic Compounds Degradation, B Ketoadipate pathway: 1, 0
- Benzoate degradation: 1, 1
- Alternate Carbon, Butanediol Metabolism: 1, 4
- Thiamine metabolism: 1, 1
- IMP Biosynthesis: 1, 1
- 1 2 Propanediol Catabolism: 1, 1
- Purine metabolism: 1, 0
- Coenzymes and prosthetic groups: 1, 1
- Fatty acid activation: 1, 0
- Glyoxylate Metabolism: 1, 1
- Calvin cycle/Pentose phosphate pathway: 1, 1
- Glutathione metabolism: 1, 0
- Citrate cycle (TCA cycle): 1, 1
- NAD Metabolism: 1, 1
- Nicotinate and nicotinamide metabolism: 1, 1
- Folate biosynthesis: 1, 0
- Propanoate metabolism: 1, 0
- Nucleotides and nucleic acids: 1, 1
- Vitamin B6 metabolism: 1, 0
- Pyridoxine Metabolism: 1, 0
- Cofactor and Prosthetic Group Metabolism: 1, 3
- ATP-driven transport: 1, 5
- Tryptophan metabolism: 1, 1

Biomass reaction Biomass reaction: 0.000215957 10-Formyltetrahydrofolate + 0.497466 L-Alanine + 0.000215957 S-Adenosyl-L-methionine + 0.286451 L-Arginine + 0.233442 L-Asparagine + 0.233442 L-Aspartate + 52.4155 ATP + 0.00504062 Calcium + 0.00504062 Chloride + 0.000557809 Coenzyme A + 9.68419e-05 Co2+ + 0.129292 CTP + 0.000686609 Cu2+ + 0.0886878 L-Cysteine + 0.0253397 DATP + 0.0261638 DCTP + 0.0261638 DGTP + 0.0253397 DTTP + 0.000215957 Flavin adenine dinucleotide oxidized + 0.00650293 Fe2+ + 0.00756142 Fe3+ + 0.254849 L-Glutamine + 0.254849 L-Glutamate + 0.59329 Glycine + 0.208303 GTP + 47.0666 H2O + 0.0917461 L-Histidine + 0.281354 L-Isoleucine + 0.189029 Potassium + 0.436303 L-Leucine + 0.332324 L-Lysine + 0.148832 L-Methionine + 0.00840103 Magnesium + 0.000215957 5,10-Methylenetetrahydrofolate + 0.000669178 Mn2+ + 9.68419e-05 Menaquinol 8 + 0.00177318 Nicotinamide adenine dinucleotide + 0.000432883 Nicotinamide adenine dinucleotide phosphate + 0.179414 L-Phenylalanine + 0.214074 L-Proline + 0.000215957 Pyridoxal 5'-phosphate + 0.000215957 Riboflavin + 0.208977 L-Serine + 0.004201 Sulfate + 0.000215957 5,6,7,8-Tetrahydrofolate + 0.000215957 Thiamine diphosphate + 0.245675 L-Threonine + 0.0550478 L-Tryptophan + 0.133541 L-Tyrosine + 0.0968419 Undecaprenyl-diphospho-N-acetylmuramoyl-(N-acetylglucosamine)-L-ala-D-glu-meso-2,6-diaminopimeloyl-D-ala-D-ala + 0.139553 UTP + 0.409798 L-Valine + 0.000330231 Zinc => 52.2462 ADP + 52.2462 H+ + 52.242 Phosphate + 0.749462 Diphosphate